fatty acid beta-oxidation II (peroxisome) in Leptospira interrogans serovar Copenhageni str. Fiocruz L1-130
Subsystem of 267671.5 (emmamglass/PATHGENN), a genome-scale metabolic model of Leptospira interrogans serovar Copenhageni str. Fiocruz L1-130. It holds 3 reactions and 12 genes.
The model file names no subsystems; reactions are grouped by the subsystem or pathway that their identifiers have in BiGG, VMH, KEGG or MetaCyc, so a group may be only a fragment of its pathway.
The model names genes by KEGG entries, such as lic:LIC_11350. These are probably homologs, not this organism's own genes.

reaction | equation | compartment | EC | gene rule | PMID
Acyl-Coa Oxidase | O2 + Myristoyl-CoA => H2O2 + (2E)-Tetradecenoyl-CoA | cytosol | 1.3.3.6 | lic:LIC_11350 or sfla:SPHFLASMR4Y_01522 or lkm:EFP84_03675 or lkm:EFP84_15395 or lic:LIC_12551 or lil:LA_3363 or bsed:DN745_03645 or lil:LA_1930 or lic:LIC_13281 or lil:LA_3627 or laj:A0128_11770 | -
Acyl-Coa Oxidase | O2 + Palmitoyl-CoA => H2O2 + (2E)-Hexadecenoyl-CoA | cytosol | 1.3.3.6 | lic:LIC_11350 or sfla:SPHFLASMR4Y_01522 or lkm:EFP84_03675 or lkm:EFP84_15395 or lic:LIC_12551 or lil:LA_3363 or bsed:DN745_03645 or lil:LA_1930 or lic:LIC_13281 or lil:LA_3627 or laj:A0128_11770 | -
Acyl-Coa Oxidase | O2 + Hexanoyl-CoA => H2O2 + (2E)-Hexenoyl-CoA | cytosol | 1.3.3.6 | lic:LIC_11350 or sfla:SPHFLASMR4Y_01522 or fnu:FN1424 or lkm:EFP84_03675 or lkm:EFP84_15395 or lic:LIC_12551 or lil:LA_3363 or bsed:DN745_03645 or lil:LA_1930 or lic:LIC_13281 or lil:LA_3627 or laj:A0128_11770 | -

Genes: lic:LIC_11350, sfla:SPHFLASMR4Y_01522, lkm:EFP84_03675, lkm:EFP84_15395, lic:LIC_12551, lil:LA_3363, bsed:DN745_03645, lil:LA_1930, lic:LIC_13281, lil:LA_3627, laj:A0128_11770, fnu:FN1424